One subsystem of recon2 (ImNotaGit/MTA), a genome-scale metabolic model of Homo sapiens: 13 reactions and 8 genes.

- H2O + 5-Phospho-alpha-D-ribose 1-diphosphate + L-glutamine → L-glutamate(1-) + Diphosphate + 5-Phospho-beta-D-ribosylamine in the cytosol. glutamine phosphoribosyldiphosphate amidotransferase (EC 2.4.2.14), encoded by PPAT. PMID 8106516, 8380692, 9108165.
- ATP + Glycine + 5-Phospho-beta-D-ribosylamine ⇌ ADP + H+ + phosphate + N1-(5-Phospho-D-ribosyl)glycinamide in the cytosol. phosphoribosylglycinamide synthase (EC 6.3.4.13), encoded by (GART) or (GART).
- 10-Formyltetrahydrofolate + N1-(5-Phospho-D-ribosyl)glycinamide ⇌ H+ + 5,6,7,8-Tetrahydrofolate + N2-Formyl-N1-(5-phospho-D-ribosyl)glycinamide in the cytosol. phosphoribosylglycinamide formyltransferase (EC 2.1.2.2), encoded by (GART) or (GART). PMID 12450384, 2183217, 9328467, 9473452.
- H2O + ATP + L-glutamine + N2-Formyl-N1-(5-phospho-D-ribosyl)glycinamide → ADP + H+ + phosphate + L-glutamate(1-) + 2-(Formamido)-N1-(5-phospho-D-ribosyl)acetamidine in the cytosol. phosphoribosylformylglycinamidine synthase (EC 6.3.5.3), encoded by PFAS.
- ATP + 2-(Formamido)-N1-(5-phospho-D-ribosyl)acetamidine ⇌ ADP + 2 H+ + phosphate + 5-amino-1-(5-phospho-D-ribosyl)imidazole in the cytosol. 2-(Formamido)-N1-(5-phosphoribosyl)acetamidine cyclo-ligase (ADP-forming) Purine metabolism EC:6.3.3.1, encoded by (OGDH) or (OGDHL). PMID 4084560.
- CO2 + 5-amino-1-(5-phospho-D-ribosyl)imidazole ⇌ H+ + 5-amino-1-(5-phospho-D-ribosyl)imidazole-4-carboxylate in the cytosol. phosphoribosylaminoimidazole carboxylase (EC 4.1.1.21), encoded by PAICS.
- ATP + L-aspartate(1-) + 5-amino-1-(5-phospho-D-ribosyl)imidazole-4-carboxylate ⇌ ADP + H+ + phosphate + (S)-2-[5-Amino-1-(5-phospho-D-ribosyl)imidazole-4-carboxamido]succinate in the cytosol. phosphoribosylaminoimidazolesuccinocarboxamide synthase, encoded by PAICS.
- (S)-2-[5-Amino-1-(5-phospho-D-ribosyl)imidazole-4-carboxamido]succinate → Fumarate + 5-Amino-1-(5-Phospho-D-ribosyl)imidazole-4-carboxamide in the cytosol. adenylosuccinate lyase (EC 4.3.2.2), encoded by (ADSL) or (ADSL). PMID 1302001, 2004782.
- 10-Formyltetrahydrofolate + 5-Amino-1-(5-Phospho-D-ribosyl)imidazole-4-carboxamide ⇌ 5-Formamido-1-(5-phospho-D-ribosyl)imidazole-4-carboxamide + 5,6,7,8-Tetrahydrofolate in the cytosol. phosphoribosylaminoimidazolecarboxamide formyltransferase (EC 2.1.2.3), encoded by ATIC. PMID 11948179, 14966129, 9378707.
- H2O + IMP ⇌ 5-Formamido-1-(5-phospho-D-ribosyl)imidazole-4-carboxamide in the cytosol. IMP cyclohydrolase (EC 3.5.4.10), encoded by ATIC. PMID 11948179, 14966129, 9378707.
- Adenosine + GTP → H+ + AMP + GDP in the cytosol. adenosine kinase, no gene assigned. PMID 16816105, 17403938.
- Adenosine + dGTP → H+ + AMP + dGDP in the cytosol. adenosine kinase, no gene assigned. PMID 16816105, 17403938.
- ATP + Inosine → ADP + H+ + IMP in the cytosol. insosine kinase (EC 2.7.1.73), no gene assigned.

Subsystem: Purine synthesis